One subsystem of 1196174.3 (emmamglass/PATHGENN), a genome-scale metabolic model of Listeria monocytogenes serotype 4b str. 02-6679: 19 reactions and 28 genes.
The model file names no subsystems; reactions are grouped by the subsystem or pathway that their identifiers have in BiGG, VMH, KEGG or MetaCyc, so a group may be only a fragment of its pathway.
Gene identifiers with a prefix, such as lmo:lmo0490, appear to be sequence matches in KEGG and can belong to other species.

1. Shikimate 5-Dehydrogenase, EC 1.1.1.25, 1.1.1.282
   Shikimate + NADP ⇌ 3-Dehydroshikimate + NADPH + H+  (cytosol)
   Genes: lmo:lmo0490 or puv:PUV_21100 or lmc:Lm4b_01500 or lmf:LMOf2365_2269

2. 3-DEHYDROQUINATE-DEHYDRATASE-RXN, EC 4.2.1.10
   5-Dehydroquinate ⇌ H2O + 3-Dehydroshikimate  (cytosol)
   Genes: puv:PUV_21100 or lmot:LMOSLCC2540_0497

3. ATP:shikimate 3-phosphotransferase, EC 2.7.1.71
   ATP + Shikimate ⇌ 3-phosphoshikimate + ADP + H+  (cytosol)
   Genes: lmf:LMOf2365_1774

4. 3-Phosphoshikimate 1-Carboxyvinyltransferase, EC 2.5.1.19
   Phosphoenolpyruvate + 3-phosphoshikimate → 5-O--1-Carboxyvinyl-3-phosphoshikimate + Phosphate  (cytosol)
   Genes: emg:BBD33_02220 or lmf:LMOf2365_1952

5. Chorismate Synthase, EC 4.2.3.5
   5-O--1-Carboxyvinyl-3-phosphoshikimate → Phosphate + Chorismate  (cytosol)
   Genes: lmf:LMOf2365_1957

6. ANS, EC 4.1.3.27
   L-Glutamine + Chorismate → Anthranilate + Pyruvate + L-Glutamate + H+  (cytosol)
   Genes: sen:SACE_5354 or lmoj:LM220_19830 or lmf:LMOf2365_1654

7. ANPRT, EC 2.4.2.18
   Anthranilate + PRPP → PPi + H+ + N-5-phosphoribosyl-anthranilate  (cytosol)
   Genes: lmf:LMOf2365_1653 or daa:AKL17_1428

8. Pra Isomerase, EC 5.3.1.24
   N-5-phosphoribosyl-anthranilate ⇌ 1-(2-carboxyphenylamino)-1-deoxyribulose 5-phosphate  (cytosol)
   Genes: lmoj:LM220_07532

9. 1-(2-Carboxyphenylamino)-1-deoxy-D-ribulose-5-phosphate, EC 4.1.1.48
   H+ + 1-(2-carboxyphenylamino)-1-deoxyribulose 5-phosphate → H2O + CO2 + Indoleglycerol phosphate  (cytosol)
   Genes: lmf:LMOf2365_1652

10. (1S,2R)-1-C-(Indol-3-Yl)Glycerol 3-Phosphate D-Glyceraldehyde-3-Phosphate-Lyase, EC 4.1.2.8, 4.2.1.20
   Indoleglycerol phosphate ⇌ indol + Glyceraldehyde3-phosphate  (cytosol)
   Genes: lmf:LMOf2365_1649 or lmf:LMOf2365_1650

11. L-Serine hydro-lyase (adding indoleglycerol-phosphate), EC 4.2.1.122, 4.2.1.20
   L-Serine + indol → L-Tryptophan + H2O  (cytosol)
   Genes: lmf:LMOf2365_1649 or lmf:LMOf2365_1650

12. Chorismate Pyruvate-Lyase (Amino-Accepting; Anthranilate-Forming), EC 4.1.3.27
   NH3 + Chorismate → H2O + Pyruvate + H+ + Anthranilate  (cytosol)
   Genes: sen:SACE_5354 or lmoj:LM220_19830 or lmf:LMOf2365_1654

13. Chorismate Mutase, EC 5.4.99.5
   Chorismate → Prephenate  (cytosol)
   Genes: lmo:lmo1600 or lmf:LMOf2365_1955

14. Prephenate Dehydratase, EC 4.2.1.51, 4.2.1.91
   Prephenate + H+ → Phenylpyruvate + H2O + CO2  (cytosol)
   Genes: spt:SPA1000 or haa:A5892_18630 or ror:RORB6_24320 or lmf:LMOf2365_1555 or mmes:MMSR116_04655

15. L-arogenate:2-oxoglutarate aminotransferase, EC 2.6.1.57, 2.6.1.78
   Oxaloacetate + Pretyrosine ⇌ L-Aspartate + Prephenate  (cytosol)
   Genes: mdv:C5Q96_00430

16. Prephenate Dehydrogenase, EC 1.3.1.12
   NAD + Prephenate → NADH + CO2 + p-hydroxyphenylpyruvate  (cytosol)
   Genes: lmf:LMOf2365_1953

17. L-Arogenate hydro-lyase (decarboxylating), EC 4.2.1.51, 4.2.1.91
   Pretyrosine + H+ → L-Phenylalanine + H2O + CO2  (cytosol)
   Genes: spt:SPA1000 or haa:A5892_18630 or ror:RORB6_24320 or lmf:LMOf2365_1555 or mmes:MMSR116_04655

18. Dahpsyn-Rxn.N, EC 2.5.1.54, 4.1.2.15
   H2O + Phosphoenolpyruvate + D-Erythrose4-phosphate → DAHP + Phosphate  (cytosol)
   Genes: lmo:lmo1600

19. 3-Dehydroquinate-Synthase-Rxn.D, EC 4.2.3.4
   DAHP → Phosphate + 5-Dehydroquinate  (cytosol)
   Genes: lmoj:LM220_14788

Subsystem: Phenylalanine, tyrosine and tryptophan biosynthesis